Path2Models BMID000000142450: Zeatin biosynthesis
Organism: Lactococcus garvieae (strain Lg2)
1 reaction and 1 gene.
The model assigns no subsystems; reactions are grouped by the KEGG pathway of their KEGG reaction, so a group may be only a fragment of its pathway. Arrows are two-way because the pipeline did not curate directions.

1. delta2-isopentenyl-diphosphate:tRNA isopentenyltransferase (MNXR59223_i), EC 2.5.1.75, 2.5.1.8
   Dimethylallyl diphosphate + polynucleotide ⇌ diphosphate(3-) + tRNA containing 6-isopentenyladenosine  (intracellular)
   Genes: LCGL_1523